assimilatory sulfate reduction III in an organism or community that the file does not name
Subsystem of bin_141 (David-Lee86/min-com-choc), a genome-scale metabolic model of an organism or community that the file does not name. It holds 3 reactions and 7 genes.

- H+ + sulfate + ATP → adenosine 5'-phosphosulfate + diphosphate in the cytosol. ATP:sulfate adenylyltransferase, encoded by (bin_141_contig5_671124_671555_+) or (bin_141_contig5_670285_671157_+) or (bin_141_contig5_669462_670256_+) or (bin_141_contig5_671590_672165_+).
- adenosine 5'-phosphosulfate + a reduced thioredoxin → sulfite + AMP + an oxidized thioredoxin + 2 H+ in the cytosol. AMP,sulfite:thioredoxin-disulfide oxidoreductase (adenosine-5'-phosphosulfate-forming), encoded by bin_141_contig5_668699_669397_+.
- sulfite + 3 NADPH + 5 H+ → hydrogen sulfide + 3 NADP+ + 3 H2O in the cytosol. hydrogen-sulfide:NADP+ oxidoreductase, encoded by (bin_141_contig5_672732_673820_+) or (bin_141_contig5_673832_674896_+).

Genes: bin_141_contig5_672732_673820_+, bin_141_contig5_673832_674896_+, bin_141_contig5_671124_671555_+, bin_141_contig5_670285_671157_+, bin_141_contig5_669462_670256_+, bin_141_contig5_671590_672165_+, bin_141_contig5_668699_669397_+